mitocore_updated_15_04 (prashantbajpai/metabolic-model-of-mitochondria): PHOSPHATIDYLINOSITOL PHOSPHATE METABOLISM
Organism: Homo sapiens
4 reactions.
The model file names no subsystems; reactions are grouped by the subsystem or pathway that their identifiers have in BiGG, VMH, KEGG or MetaCyc, so a group may be only a fragment of its pathway.

reaction | equation | compartment | EC | gene rule | PMID
RE3270C | H2O + 1-Phosphatidyl-1D-myo-inositol 3-phosphate (Homo sapiens) <=> Phosphatidylinositol (homo sapiens) + Orthophosphate | cytosol | - | - | -
Phospholipase D | H2O + Phosphatidylinositol (homo sapiens) <=> H + Myo-Inositol + Phosphatidic acid (homo sapiens) | cytosol | - | - | -
Phosphatidylinositol-3,4-Bisphosphate 4-Phosphatase | H2O + Phosphatidylinositol 4,5-bisphosphate (Homo sapiens) <=> 1-Phosphatidyl-1D-Myo-Inositol 5-Phosphate + Orthophosphate | mitochondrion | 3.1.3.66, 3.1.3.78 | - | -
1-Phosphatidylinositol 4-Kinase | 1-Phosphatidyl-1D-Myo-Inositol 5-Phosphate + ATP => ADP + H + Phosphatidylinositol 4,5-bisphosphate (Homo sapiens) | mitochondrion | 2.7.1.149 | - | -